One subsystem of AGORA2 Enterococcus faecalis SF350, a genome-scale metabolic model of Enterococcus faecalis SF350, version 2.01: 7 reactions and 8 genes.

1. glutamate racemase, EC 5.1.1.3
   D-Glutamate ⇌ L-glutamate  (cytosol)
   Genes: 1169251.3.1547.peg
   MetaNetX MNXR31606

2. L-Alanine Transaminase, EC 2.6.1.2
   2-Oxoglutarate + L-alanine ⇌ L-glutamate + Pyruvate  (cytosol)
   Genes: 1169251.3.1741.peg
   Rhea 19456; KEGG R00258; MetaNetX MNXR95698

3. Glutamine Synthetase, EC 6.3.1.2
   ATP + L-glutamate + Ammonium → ADP + L-glutamine + proton + hydrogenphosphate  (cytosol)
   Genes: 1169251.3.2465_18.peg
   Rhea 16172; KEGG R00253; MetaNetX MNXR100024

4. L-Glutamate:NADP+ oxidoreductase (transaminating), EC 1.4.1.13
   2 L-glutamate + Nicotinamide adenine dinucleotide phosphate ⇌ 2-Oxoglutarate + L-glutamine + proton + Nicotinamide adenine dinucleotide phosphate - reduced  (cytosol)
   Genes: unknown gene and (WUG_RS10440 or WUG_RS10340)
   MetaNetX MNXR31609

5. glutamate dehydrogenase (NADP), EC 1.4.1.4
   L-glutamate + Water + Nicotinamide adenine dinucleotide phosphate ⇌ 2-Oxoglutarate + proton + Nicotinamide adenine dinucleotide phosphate - reduced + Ammonium  (cytosol)
   Genes: 1169251.3.1833_8.peg
   MetaNetX MNXR82980

6. glutamate synthase (NADH2), EC 1.4.1.13
   2-Oxoglutarate + L-glutamine + proton + Nicotinamide adenine dinucleotide - reduced → 2 L-glutamate + Nicotinamide adenine dinucleotide  (cytosol)
   Genes: 1169251.3.2707_2.peg or 1169251.3.2728_2.peg
   MetaNetX MNXR31608

7. 1-pyrroline-5-carboxylate dehydrogenase, EC 1.5.1.12
   1-Pyrroline-5-carboxylate + 2 Water + Nicotinamide adenine dinucleotide → L-glutamate + proton + Nicotinamide adenine dinucleotide - reduced  (cytosol)
   MetaNetX MNXR69619

Genes: 1169251.3.1741.peg, 1169251.3.2465_18.peg, 1169251.3.1833_8.peg, WUG_RS10440, WUG_RS10340, 1169251.3.1547.peg, 1169251.3.2707_2.peg, 1169251.3.2728_2.peg

Subsystem: Glutamate metabolism